168.12 (emmamglass/PATHGENN): Fructose and mannose metabolism
Organism: Treponema pallidum subsp. pertenue
7 reactions and 7 genes.
The model file names no subsystems; reactions are grouped by the subsystem or pathway that their identifiers have in BiGG, VMH, KEGG or MetaCyc, so a group may be only a fragment of its pathway.
The model names genes by KEGG entries, such as tsu:Tresu_0404. These are probably homologs, not this organism's own genes.

reaction | equation | compartment | EC | gene rule | PMID
Protein-N(pai)-phosphohistidine:sugar N(pai)-phosphotransferase | D-Fructose + Protein N-pros-phosphohistidine ⇌ Protein histidine + D-fructose-1-phosphate | cytosol | 2.7.1.69 | tsu:Tresu_0404 or cck:Ccar_01675 | -
D-Fructose 1-phosphate D-glyceraldehyde-3-phosphate-lyase | D-fructose-1-phosphate ⇌ D-Glyceraldehyde + Glycerone-phosphate | cytosol | 4.1.2.13 | tpa:TP_0662 | -
Protein-N(pai)-phosphohistidine:sugar N(pai)-phosphotransferase | D-Mannitol + Protein N-pros-phosphohistidine ⇌ 1-O-phosphonato-D-mannitol + Protein histidine | cytosol | 2.7.1.69 | dat:HRM2_08670 | -
ATP:D-mannose 6-phosphotransferase | D-Mannose + ATP ⇌ ADP + H+ + D-mannose-6-phosphate | cytosol | 2.7.1.1, 2.7.1.7 | tpa:TP_0505 | -
D-mannose-6-phosphate aldose-ketose-isomerase | D-mannose-6-phosphate ⇌ 6-O-phosphonato-beta-D-fructofuranose | cytosol | 5.3.1.8 | taz:TREAZ_0923 | -
Diphosphate:Beta-D-Fructose-6-Phosphate 1-Phosphotransferase | PPi + 6-O-phosphonato-beta-D-fructofuranose ⇌ Phosphate + H+ + 1,6-di-O-phosphonato-beta-D-fructofuranose | cytosol | 2.7.1.90 | tpc:TPECDC2_0542 | -
ATP:D-fructose 6-phosphotransferase | ATP + D-Fructose ⇌ ADP + H+ + 6-O-phosphonato-beta-D-fructofuranose | cytosol | 2.7.1.1, 2.7.1.4 | tpa:TP_0505 | -